Pathway: Viral life cycle - HIV-1 - Halanaeroarchaeum sulfurireducens M27-SA2
KEGG pathway hsf03250
Organism: Halanaeroarchaeum sulfurireducens M27-SA2 (Prokaryotes > Archaea > Methanobacteriota > Halanaeroarchaeum)
Projected from a reference pathway through KEGG orthologs, so not all of it need apply to this organism.
Class: Genetic Information Processing > Information processing in viruses

Genes:
  HLASA_1926: peptidylprolyl isomerase [K03767; EC 5.2.1.8]
  rpoE2 (HLASA_1970): DNA-directed RNA polymerase subunit E'' [K15171]
  nusG (HLASA_0666): transcription antitermination protein NusG [K15172]
